One subsystem of 1311.625 (emmamglass/ProbioticsAndWomensHealth), a genome-scale metabolic model of Streptococcus agalactiae: 3 reactions and 6 genes.
The model file names no subsystems; reactions are grouped by the subsystem or pathway that their identifiers have in BiGG, VMH, KEGG or MetaCyc, so a group may be only a fragment of its pathway.
Identifiers like apv:Apar_0129 are KEGG genes, often of other species, which seem to stand in for this genome's matching genes.

1. Transketolase, Putative, EC 2.2.1.1
   D-fructose-6-phosphate + Glyceraldehyde3-phosphate <=> D-Erythrose4-phosphate + D-Xylulose5-phosphate  (cytosol)
   Genes: apv:Apar_0129 or san:gbs0194 or sagi:MSA_3440 or sagt:GBSCOH1_0199

2. Sedoheptulose 1,7-Bisphosphate D-Glyceraldehyde-3-Phosphate-Lyase, EC 4.1.2.-, 4.1.2.13
   Glycerone-phosphate + D-Erythrose4-phosphate <=> Sedoheptulose 1,7-bisphosphate  (cytosol)
   Genes: sag:SAG0127

3. D-fructose-6-phosphate D-erythrose-4-phosphate-lyase (adding phosphate, acetyl-phosphate-forming), EC 4.1.2.22
   6-O-phosphonato-beta-D-fructofuranose + Phosphate => H2O + Acetylphosphate + D-Erythrose4-phosphate  (cytosol)
   Genes: sagt:GBSCOH1_1646

Genes: apv:Apar_0129, san:gbs0194, sagi:MSA_3440, sagt:GBSCOH1_0199, sag:SAG0127, sagt:GBSCOH1_1646

Subsystem: Carbon fixation in photosynthetic organisms